Amino sugar and nucleotide sugar metabolism in Verminephrobacter eiseniae EF01-2
Subsystem of KBase model GCF_000015565.1, a genome-scale metabolic model of Verminephrobacter eiseniae EF01-2. It holds 9 reactions and 9 genes.
The model file names no subsystems; reactions are grouped by the subsystem or pathway that their identifiers have in BiGG, VMH, KEGG or MetaCyc, so a group may be only a fragment of its pathway.

- CDP-glucose => H2O + CDP-4-dehydro-6-deoxy-D-glucose in the cytosol. CDPglucose 4,6-hydro-lyase (EC 4.2.1.45), encoded by rfbG.
- H2O + N-Acetyl-D-glucosamine 6-phosphate <=> Acetate + D-Glucosamine phosphate in the cytosol. N-Acetyl-D-glucosamine-6-phosphate amidohydrolase (EC 3.5.1.25), encoded by VEIS_RS06795.
- H2O + D-Glucosamine phosphate => NH3 + D-fructose-6-phosphate in the cytosol. D-glucosamine-6-phosphate aminohydrolase (ketol isomerizing) (EC 3.5.99.6), encoded by VEIS_RS06790.
- D-Glucosamine1-phosphate <=> D-Glucosamine phosphate in the cytosol. D-Glucosamine 1-phosphate 1,6-phosphomutase (EC 5.4.2.10), encoded by glmM.
- NADP + UDP-MurNAc <=> NADPH + H+ + UDP-N-acetylglucosamine enolpyruvate in the cytosol. UDP-N-acetylmuramate:NADP+ oxidoreductase (EC 1.1.1.158, 1.3.1.98), encoded by murB.
- UDP-N-acetylglucosamine + Phosphoenolpyruvate <=> Phosphate + UDP-N-acetylglucosamine enolpyruvate in the cytosol. Phosphoenolpyruvate:UDP-N-acetyl-D-glucosamine 1-carboxyvinyl-transferase (EC 2.5.1.7), encoded by murA.
- Acetyl-CoA + D-Glucosamine1-phosphate => CoA + H+ + N-Acetyl-D-glucosamine1-phosphate in the cytosol. Acetyl-CoA:D-glucosamine-1-phosphate N-acetyltransferase (EC 2.3.1.157), encoded by glmU.
- UTP + N-Acetyl-D-glucosamine1-phosphate <=> PPi + UDP-N-acetylglucosamine in the cytosol. UTP:N-acetyl-alpha-D-glucosamine-1-phosphate uridylyltransferase (EC 2.7.7.23), encoded by glmU.
- UDP-N-acetylglucosamine <=> UDP-N-acetyl-D-galactosamine in the cytosol. UDP-N-acetyl-D-glucosamine 4-epimerase (EC 5.1.3.2, 5.1.3.7), encoded by VEIS_RS06045 and VEIS_RS23550.

Genes: rfbG, VEIS_RS06045, VEIS_RS23550, VEIS_RS06795, VEIS_RS06790, murB, murA, glmU, glmM